Diaphorobacter-nitroreducens (paromita98/RECONSTRUCTION-OF-GENOME-SCALE-METABOLIC-MODEL): L-arginine degradation X (arginine monooxygenase pathway)
Organism: Diaphorobacter nitroreducens
9 reactions.

reaction | equation | compartment | EC | gene rule | PMID
rxn00231_c0: Acetamide amidohydrolase | H2O + Acetamide → NH3 + Acetate | cytosol | 3.5.1.4 | - | -
rxn00401_c0: L-Arginine:oxygen 2-oxidoreductase (decarboxylating) | O2 + L-Arginine → H2O + CO2 + 4-Guanidinobutanamide | cytosol | 1.13.12.1 | - | -
rxn02275_c0: 4-Guanidinobutanamide amidohydrolase | H2O + 4-Guanidinobutanamide → NH3 + 4-Guanidinobutanoate | cytosol | 3.5.1.4 | - | -
rxn01462_c0: 4-Guanidinobutanoate amidinohydrolase | H2O + 4-Guanidinobutanoate → Urea + GABA | cytosol | 3.5.3.7 | - | -
rxn01843_c0: 2-phenylacetamide amidohydrolase | H2O + H+ + 2-Phenylacetamide → NH3 + PACT | cytosol | 3.5.1.4 | - | -
rxn02222_c0: Indole-3-acetamide amidohydrolase | H2O + Indole-3-acetamide → NH3 + Indoleacetate | cytosol | 3.5.1.4 | - | -
rxn03839_c0: AMID5 | H2O + Acrylamide → NH3 + Acrylate | cytosol | 3.5.1.4 | - | -
rxn03869_c0: Acylamide aminohydrolase | H2O + Benzamide → NH3 + Benzoate | cytosol | 3.5.1.4 | - | -
rxn06522_c0: Monocarboxylic acid amide amidohydrolase | H2O + Monocarboxylic acid amide → NH3 + Carboxylic acid | cytosol | 3.5.1.4 | - | -